Glycerophospholipid metabolism in Bacillus amyloliquefaciens (strain FZB42)
Subsystem of Path2Models BMID000000140851, a genome-scale metabolic model of Bacillus amyloliquefaciens (strain FZB42). It holds 24 reactions and 28 genes.
The model assigns no subsystems; reactions are grouped by the KEGG pathway of their KEGG reaction, so a group may be only a fragment of its pathway. Arrows are two-way because the pipeline did not curate directions.

- H(+) + CMP + 3-sn-phosphatidyl-L-serine ⇌ a CDP-diacylglycerol + L-serine in the intracellular. CDP-diacylglycerol:L-serine 3-phosphatidyltransferase (EC 2.7.8.8), encoded by pssA [RBAM_002700] or MetaCyc_GCM4_268_MONOMER.
- H(+) + diphosphate(3-) + a CDP-diacylglycerol ⇌ H(+) + a 1,2-diacylglycerol-3-phosphate + CTP(3-) in the intracellular. CTP:phosphatidate cytidyltransferase (EC 2.7.7.41), encoded by RBAM_RS08260 [RBAM_016380] or MetaCyc_GCM4_1636_MONOMER.
- a 1,2-diacylglycerol-3-phosphate + CoA ⇌ 1-acyl-sn-glycerol 3-phosphate + acyl-CoA in the intracellular. acyl-CoA:1-acyl-sn-glycerol-3-phosphate 2-O-acyltransferase (EC 2.3.1.51), encoded by RBAM_RS04940 [RBAM_009770] or RBAM_RS10050 [RBAM_019950].
- CoA + 1-acyl-sn-glycerol 3-phosphate ⇌ acyl-CoA + sn-glycerol 3-phosphate(2-) in the intracellular. acyl-CoA:sn-glycerol-3-phosphate 1-O-acyltransferase (EC 2.3.1.15), encoded by plsX [RBAM_015720] or plsY [RBAM_017880] or MetaCyc_GCM4_1570_MONOMER or MetaCyc_GCM4_1786_MONOMER.
- H2O + sn-glycero-3-phosphoethanolamine zwitterion ⇌ H(+) + ethanolamine + sn-glycerol 3-phosphate(2-) in the intracellular. sn-Glycero-3-phosphoethanolamine glycerophosphohydrolase (EC 3.1.4.2, 3.1.4.46), encoded by RBAM_RS01310 [RBAM_002600] or RBAM_RS04980 [RBAM_009850] or RBAM_RS11350 [RBAM_022460] or RBAM_RS13925 [RBAM_027510].
- ethanolamine + 3-sn-phosphatidyl-L-serine ⇌ sn-glycero-3-phosphoethanolamine zwitterion + L-serine in the intracellular. L-1-phosphatidylethanolamine:L-serine phosphatidyltransferase (EC 2.7.8.29), encoded by RBAM_RS01370 [RBAM_002720].
- H2O + 1-acyl-sn-glycero-3-phosphoethanolamine ⇌ H(+) + sn-glycero-3-phosphoethanolamine zwitterion + fatty acid anion in the intracellular. 1-Acyl-sn-glycero-3-phosphoethanolamine aldehydohydrolase (EC 3.1.1.5), encoded by RBAM_RS13935 [RBAM_027530].
- H2O + 2-acyl-sn-glycero-3-phosphoethanolamine ⇌ sn-glycero-3-phosphoethanolamine zwitterion + fatty acid anion in the intracellular. L-2-Lysophosphatidylethanolamine aldehydohydrolase (EC 3.1.1.5), encoded by RBAM_RS13935 [RBAM_027530].
- H2O + 2-acylglycerophosphocholine ⇌ H(+) + L-alpha-glycerophosphocholine + fatty acid anion in the intracellular. R02744 (EC 3.1.1.5), encoded by RBAM_RS13935 [RBAM_027530].
- H2O + 1-acylglycerophosphocholine ⇌ L-alpha-glycerophosphocholine + fatty acid anion in the intracellular. 1-Acyl-sn-glycero-3-phosphocholine acylhydrolase (EC 3.1.1.4, 3.1.1.5), encoded by RBAM_RS13935 [RBAM_027530].
- H2O + L-alpha-glycerophosphocholine ⇌ H(+) + sn-glycerol 3-phosphate(2-) + choline in the intracellular. sn-Glycero-3-phosphocholine glycerophosphohydrolase (EC 3.1.4.2, 3.1.4.46), encoded by RBAM_RS01310 [RBAM_002600] or RBAM_RS04980 [RBAM_009850] or RBAM_RS11350 [RBAM_022460] or RBAM_RS13925 [RBAM_027510].
- H(+) + NADH(2-) + glycerone phosphate ⇌ sn-glycerol 3-phosphate(2-) + NAD(+) in the intracellular. sn-Glycerol-3-phosphate:NAD+ 2-oxidoreductase (EC 1.1.1.261, 1.1.1.8, 1.1.1.94), encoded by RBAM_RS10600 [RBAM_020990] or MetaCyc_GCM4_2097_MONOMER.
- H(+) + NADPH + glycerone phosphate ⇌ NADP(+) + sn-glycerol 3-phosphate(2-) in the intracellular. sn-Glycerol-3-phosphate:NADP+ 2-oxidoreductase (EC 1.1.1.261, 1.1.1.94), encoded by RBAM_RS10600 [RBAM_020990] or MetaCyc_GCM4_2097_MONOMER.
- H(+) + sn-glycerol 3-phosphate(2-) + FAD ⇌ H(+) + FADH2 + glycerone phosphate in the intracellular. sn-Glycerol-3-phosphate:(acceptor) 2-oxidoreductase (EC 1.1.5.3, 1.1.99.5), encoded by glpD [RBAM_009560].
- H(+) + NADPH + glycerone phosphate ⇌ sn-glycerol 1-phosphate(2-) + NADP(+) in the intracellular. sn-Glycerol-1-phosphate:NADP 2-oxidoreductase (EC 1.1.1.261), encoded by MetaCyc_GCM4_2580_MONOMER.
- H(+) + diphosphate(3-) + CDP-glycerol(2-) ⇌ H(+) + CTP(3-) + sn-glycerol 3-phosphate(2-) in the intracellular. CTP:sn-glycerol-3-phosphate cytidylyltransferase (EC 2.7.7.39), encoded by tagD [RBAM_032870] or MetaCyc_GCM4_3285_MONOMER.
- H(+) + a 1,2-diacylglycerol-3-phosphate + CDP ⇌ 1,2-diacyl-sn-glycerol + CTP(3-) in the intracellular. CTP:1,2-diacyl-sn-glycerol 3-phosphotransferase (EC 2.7.1.174), encoded by RBAM_RS11925 [RBAM_023610].
- H(+) + a 1,2-diacylglycerol-3-phosphate + ADP ⇌ ATP + 1,2-diacyl-sn-glycerol in the intracellular. ATP:1,2-diacylglycerol 3-phosphotransferase (EC 2.7.1.107), encoded by RBAM_RS11925 [RBAM_023610] or MetaCyc_GCM4_2359_MONOMER.
- 1,2-diacyl-sn-glycerol + phosphate ⇌ a 1,2-diacylglycerol-3-phosphate + H2O in the intracellular. 1,2-diacyl-sn-glycerol 3-phosphate phosphohydrolase (EC 3.1.3.4, 3.1.3.81), encoded by RBAM_RS11925 [RBAM_023610].
- H(+) + CMP + 3-(3-sn-phosphatidyl)-sn-glycerol 1-phosphate ⇌ a CDP-diacylglycerol + sn-glycerol 3-phosphate(2-) in the intracellular. CDP-diacylglycerol:sn-glycerol-3-phosphate 3-phosphatidyltransferase (EC 2.7.8.5), encoded by pgsA [RBAM_016760] or MetaCyc_GCM4_1674_MONOMER.
- H(+) + CMP + a cardiolipin ⇌ a CDP-diacylglycerol + sn-glycerol 3-phosphate(2-) in the intracellular. CDP-diacylglycerol:phosphatidylglycerol 3-phosphatidyltransferase (EC 2.7.8.-, 2.7.8.5), encoded by cls [RBAM_033770] or cls [RBAM_034340] or cls [RBAM_034380].
- alditol + a cardiolipin ⇌ 2 sn-glycerol 3-phosphate(2-) in the intracellular. R07390 (EC 2.7.8.-), encoded by cls [RBAM_033770] or cls [RBAM_034340] or cls [RBAM_034380].
- H2O + 3-(3-sn-phosphatidyl)-sn-glycerol 1-phosphate ⇌ sn-glycerol 3-phosphate(2-) + phosphate in the intracellular. Phosphatidylglycerophosphate phosphohydrolase (EC 3.1.3.27), no gene assigned.
- H(+) + 3-sn-phosphatidyl-L-serine ⇌ CO(2) + sn-glycero-3-phosphoethanolamine zwitterion in the intracellular. Phsophatidyl-L-serine carboxy-lyase (EC 4.1.1.65), encoded by RBAM_RS01370 [RBAM_002720] or MetaCyc_GCM4_270_MONOMER.